One subsystem of KBase model GCF_000009345.1, a genome-scale metabolic model of Yersinia enterocolitica subsp. enterocolitica 8081: 5 reactions and 5 genes.
The model file names no subsystems; reactions are grouped by the subsystem or pathway that their identifiers have in BiGG, VMH, KEGG or MetaCyc, so a group may be only a fragment of its pathway.

reaction | equation | compartment | EC | gene rule | PMID
ammonium-hydroxide:NADP+ oxidoreductase | 3 NADH + 5 H+ + Nitrite -> 2 H2O + 3 NAD + NH3 | cytosol | 1.6.6.-, 1.7.1.15, 1.7.1.4 | YE3966 and YE3965 | -
carbonate hydro-lyase (carbon-dioxide-forming) | H+ + H2CO3 <-> H2O + CO2 | cytosol | 4.2.1.1 | YE0714 and YE3352 | -
nitric oxide, NAD(P)H2:oxygen oxidoreductase | NADH + 2 O2 + 2 NO <-> NAD + H+ + 2 Nitrate | cytosol | 1.14.12.17 | YE1046 | -
nitric oxide, NADPH2:oxygen oxidoreductase | NADPH + 2 O2 + 2 NO <-> NADP + H+ + 2 Nitrate | cytosol | 1.14.12.17 | YE1046 | -
Nitrite reductase (NAD(P)H) | 3 NADPH + 5 H+ + Nitrite -> 2 H2O + 3 NADP + NH3 | cytosol | 1.7.1.4 | YE3965 or YE3966 | -

Genes: YE3966, YE3965, YE0714, YE3352, YE1046

Subsystem: Nitrogen metabolism